Glycerophospholipid metabolism in Parasutterella excrementihominis YIT 11859
Subsystem of 762966.3 (emmamglass/ProbioticsAndWomensHealth), a genome-scale metabolic model of Parasutterella excrementihominis YIT 11859. It holds 12 reactions and 13 genes.
The model file names no subsystems; reactions are grouped by the subsystem or pathway that their identifiers have in BiGG, VMH, KEGG or MetaCyc, so a group may be only a fragment of its pathway.
Gene identifiers with a prefix, such as lst:LSS_02669, appear to be sequence matches in KEGG and can belong to other species.

1. Phsophatidyl-L-serine carboxy-lyase (rxn06090_c), EC 4.1.1.65
   ps_BS + H+ ⇌ Phosphatidylethanolamine + CO2  (cytosol)
   Genes: lst:LSS_02669 or lbl:LBL_1850 or bbay:A4V04_03835

2. Phosphatidylethanolamine phosphatidohydrolase (rxn06086_c), EC 3.1.4.4
   H2O + Phosphatidylethanolamine ⇌ H+ + Aminoethanol + 1,2-diacyl-sn-glycerol 3-phosphate  (cytosol)
   Genes: dao:Desac_1349 or fsi:Flexsi_0525

3. CTP:phosphatidate cytidyltransferase (rxn06043_c), EC 2.7.7.41
   CTP + 1,2-diacyl-sn-glycerol 3-phosphate ⇌ PPi + CDP-diacylglycerol  (cytosol)
   Genes: ppud:DW66_4891 or bbay:A4V04_08220 or bbay:A4V04_05860

4. Cdp-Diacylglycerol:Phosphatidylglycerol 3-Phosphatidyltransferase (rxn06081_c), EC 2.7.8.-
   CDP-diacylglycerol + Phosphatidylglycerol ⇌ Cardiolipin + CMP + H+  (cytosol)
   Genes: bbay:A4V04_03355

5. Phosphatidylcholine phosphatidohydrolase (rxn05963_c), EC 3.1.4.4
   Lecithin + H2O ⇌ Choline + H+ + 1,2-diacyl-sn-glycerol 3-phosphate  (cytosol)
   Genes: dao:Desac_1349 or fsi:Flexsi_0525

6. Phosphatidylglycerophosphate phosphohydrolase (rxn06080_c), EC 3.1.3.27
   Phosphatidylglycerophosphate + H2O ⇌ Phosphatidylglycerol + Phosphate  (cytosol)
   Genes: bbay:A4V04_12190 or smag:AN936_03770

7. RXN-6841 (rxn28327_c), EC 1.1.5.3, 1.1.99.5
   Glycerol-3-phosphate + FAD ⇌ Glycerone-phosphate + FADH2  (cytosol)
   Genes: sutt:SUTMEG_03570

8. L-2-Lysophosphatidylethanolamine aldehydohydrolase (rxn02450_c), EC 3.1.1.5
   L-1-Lysophosphatidylethanolamine + H2O ⇌ Glycerophosphoethanolamine + Carboxylic acid + H+  (cytosol)
   Genes: aym:YM304_37040

9. 1-Acyl-sn-glycero-3-phosphoethanolamine aldehydohydrolase (rxn06375_c), EC 3.1.1.5
   L-2-Lysophosphatidylethanolamine + H2O ⇌ Carboxylic acid + H+ + Glycerophosphoethanolamine  (cytosol)
   Genes: aym:YM304_37040

10. 2-Lysophosphatidylcholine Acylhydrolase (rxn15666_c), EC 3.1.1.5
   2-Lysolecithin + H2O ⇌ Carboxylic acid + H+ + Glycerophosphocholine  (cytosol)
   Genes: aym:YM304_37040

11. 2-Acyl-sn-glycero-3-phosphocholine acylhydrolase (rxn15365_c), EC 3.1.1.5
   3-Lysolecithin + H2O ⇌ Glycerophosphocholine + H+ + Fatty acid  (cytosol)
   Genes: aym:YM304_37040

12. CTP:sn-glycerol-3-phosphate cytidylyltransferase (rxn00621_c), EC 2.7.7.39
   CTP + Glycerol-3-phosphate ⇌ CDPglycerol + PPi  (cytosol)